Lactobacillus plantarum strain PC520 (Tjmoutinho/Lactobacillus): Reactions with no subsystem (part 1 of 2)
Organism: Lactiplantibacillus plantarum
285 reactions and 246 genes.

- H2O + N-Acyl-L-aspartate <-> L-Aspartate + Carboxylic acid in the cytosol. N-Acyl-L-aspartate amidohydrolase (EC 3.5.1.15), encoded by 1590_._289_._peg_._625.
- H2O + gly-asp-L <-> Glycine + L-Aspartate in the cytosol. aminopeptidase (EC 3.4.13.18), encoded by 1590_._289_._peg_._2395 or 1590_._289_._peg_._1389.
- H2O + Gly-Phe <-> Glycine + L-Phenylalanine in the cytosol. Gly-Phe aminopeptidase (EC 3.4.11.2), encoded by 1590_._289_._peg_._2395 or 1590_._289_._peg_._1389.
- H2O + L-alanylglycine <-> Glycine + L-Alanine in the cytosol. aminopeptidase (EC 3.4.13.18), encoded by 1590_._289_._peg_._2395 or 1590_._289_._peg_._1389.
- H2O + Gly-Tyr <-> Glycine + L-Tyrosine in the cytosol. Gly-Try aminopeptidase (EC 3.4.11.2), encoded by 1590_._289_._peg_._2395 or 1590_._289_._peg_._1389.
- H2O + Gly-Gln <-> Glycine + L-Glutamine in the cytosol. aminopeptidase (EC 3.4.13.18), encoded by 1590_._289_._peg_._2395 or 1590_._289_._peg_._1389.
- H2O + Gly-Cys <-> Glycine + L-Cysteine in the cytosol. Gly-Cys aminopeptidase (EC 3.4.11.2), encoded by 1590_._289_._peg_._2395 or 1590_._289_._peg_._1389.
- H2O + gly-glu-L <-> L-Glutamate + Glycine in the cytosol. methionyl aminopeptidase, encoded by 1590_._289_._peg_._2395 or 1590_._289_._peg_._1389.
- ATP + L-Glutamate + 10-Formyltetrahydrofolate -> ADP + Phosphate + H+ + 10-Formyl-THF-L-glutamate in the cytosol. 10-Formyltetrahydrofolate:L-glutamate ligase (ADP-forming) (EC 6.3.2.12, 6.3.2.17), encoded by (1590_._289_._peg_._1222 or 1590_._289_._peg_._2714) and (1590_._289_._peg_._1222 or 1590_._289_._peg_._2714).
- H2O + ala-L-glu-L <-> L-Glutamate + L-Alanine in the cytosol. methionyl aminopeptidase, encoded by 1590_._289_._peg_._2395 or 1590_._289_._peg_._1389.
- 2-Oxoglutarate + 4-Hydroxy-L-glutamate <-> L-Glutamate + 4-Hydroxy-2-oxoglutarate in the cytosol. 4-Hydroxy-L-glutamate:2-oxoglutarate aminotransferase (EC 2.6.1.23), encoded by 1590_._289_._peg_._1267 or 1590_._289_._peg_._1528 or 1590_._289_._peg_._1530 or 1590_._289_._peg_._3050 or 1590_._289_._peg_._570 or 1590_._289_._peg_._571 or 1590_._289_._peg_._738.
- ATP + L-Glutamate + H+ <-> ADP + L-Glutamyl 1-phosphate in the cytosol. ATP:L-glutamate 1-phosphotransferase (EC 2.7.2.13), encoded by 1590_._289_._peg_._2073.
- 41.2914 ATP + 0.00793966 NAD + 0.00793966 NADP + 0.00793966 CoA + 0.00793966 FAD + 0.00793966 Pyridoxal phosphate + 0.00793966 S-Adenosyl-L-methionine + 0.261005 L-Glutamate + 0.00793966 Heme + 0.00793966 Mn2+ + 0.409331 Glycine + 0.00793966 Zn2+ + 0.267561 L-Alanine + 0.0424026 GTP + 0.323695 L-Lysine + 0.148326 L-Aspartate + 0.00793966 GSH + 0.00793966 Sulfate + 0.193398 L-Arginine + 0.0261242 CTP + 0.261005 L-Glutamine + 0.216753 L-Serine + 0.00793966 TPP + 0.00793966 Cu2+ + 0.113498 L-Methionine + 0.0282247 UTP + 0.00793966 Ca2+ + 0.0544956 L-Tryptophan + 0.176189 L-Phenylalanine + 41.257 H+ + 0.11104 L-Tyrosine + 0.056954 L-Cysteine + 0.00793966 Tetrahydrofolate + 0.00793966 Cl- + 0.34746 L-Leucine + 0.014964 dATP + 0.00793966 Putrescine + 0.0819482 L-Histidine + 0.161028 L-Proline + 0.148326 L-Asparagine + 0.00793966 Co2+ + 0.307716 L-Valine + 0.186842 L-Threonine + 0.00793966 Calomide + 0.00793966 10-Formyltetrahydrofolate + 0.00793966 K+ + 0.00793966 Riboflavin + 0.011911 dGTP + 0.00793966 Mg + 0.00793966 Spermidine + 0.270429 L-Isoleucine + 0.00793966 5-Methyltetrahydrofolate + 0.011911 dCTP + 0.014964 TTP + 0.00793966 Siroheme + 0.00180606 Bactoprenyl diphosphate + 0.00793966 Fe2+ + 0.00793966 fe3 + 0.00180606 tcam + 0.00793966 ACP + 0.00793966 2-Demethylmenaquinone 8 + 0.00793966 Menaquinone 8 + 0.00858713 phosphatidylethanolamine dioctadecanoyl + 0.00858713 Phosphatidylglycerol dioctadecanoyl + 0.00793966 Ubiquinone-8 + 0.00180606 Peptidoglycan polymer (n subunits) + 0.00180606 glycerol teichoic acid (n=45), linked, unsubstituted + 0.00180606 glycerol teichoic acid (n=45), linked, D-ala substituted + 0.00180606 glycerol teichoic acid (n=45), linked, glucose substituted + 0.00858713 Diisoheptadecanoylphosphatidylethanolamine + 0.00858713 Dianteisoheptadecanoylphosphatidylethanolamine + 0.00858713 Diisoheptadecanoylphosphatidylglycerol + 0.00858713 Dianteisoheptadecanoylphosphatidylglycerol + 0.00180606 Stearoyllipoteichoic acid (n=24), linked, unsubstituted + 0.00180606 Isoheptadecanoyllipoteichoic acid (n=24), linked, unsubstituted + 0.00180606 Anteisoheptadecanoyllipoteichoic acid (n=24), linked, unsubstituted + 0.00180606 Stearoyllipoteichoic acid (n=24), linked, glucose substituted + 0.00180606 Isoheptadecanoyllipoteichoic acid (n=24), linked, glucose substituted + 0.00180606 Anteisoheptadecanoyllipoteichoic acid (n=24), linked, glucose substituted + 0.00180606 Stearoyllipoteichoic acid (n=24), linked, N-acetyl-D-glucosamine + 0.00180606 Isoheptadecanoyllipoteichoic acid (n=24), linked, N-acetyl-D-glucosamine + 0.00180606 Anteisoheptadecanoyllipoteichoic acid (n=24), linked, N-acetyl-D-glucosamine + 0.00180606 Stearoyllipoteichoic acid (n=24), linked, D-alanine substituted + 0.00180606 Isoheptadecanoyllipoteichoic acid (n=24), linked, D-alanine substituted + 0.00180606 Anteisoheptadecanoyllipoteichoic acid (n=24), linked, D-alanine substituted + 0.00858713 Stearoylcardiolipin (B. subtilis) + 0.00858713 Isoheptadecanoylcardiolipin (B. subtilis) + 0.00858713 Anteisoheptadecanoylcardiolipin (B. subtilis) + Protein biosynthesis + DNA replication + RNA transcription -> 45.354 H2O + 41.257 ADP + 41.2491 Phosphate + 0.184896 PPi + 0.00793966 Dimethylbenzimidazole + 0.00793966 Cobinamide + Biomass + 0.00793966 apo-ACP + 0.00722423 Peptidoglycan polymer (n-1 subunits) in the cytosol. GramPositiveBiomass auto biomass, no gene assigned.
- Prenol-45n teichoic acid-glucose substituted + Peptidoglycan polymer (n-1 subunits) <-> H+ + Undecaprenylphosphate + glycerol teichoic acid (n=45), linked, glucose substituted in the cytosol. Teichoic acid (glucose substituted) export (EC 3.6.3.40), encoded by 1590_._289_._peg_._3359 and 1590_._289_._peg_._3360.
- Prenol-45n teichoic acid + Peptidoglycan polymer (n-1 subunits) <-> H+ + Undecaprenylphosphate + glycerol teichoic acid (n=45), linked, unsubstituted in the cytosol. Teichoic acid (unsubstituted) export (EC 3.6.3.40), encoded by 1590_._289_._peg_._3359 and 1590_._289_._peg_._3360.
- Prenol-45n teichoic acid-alanine substituted + Peptidoglycan polymer (n-1 subunits) <-> H+ + Undecaprenylphosphate + glycerol teichoic acid (n=45), linked, D-ala substituted in the cytosol. Teichoic acid (D-alanine substituted) export (EC 3.6.3.40), encoded by 1590_._289_._peg_._3359 and 1590_._289_._peg_._3360.
- Undecaprenyl-diphospho-N-acetylmuramoyl--N-acetylglucosamine-L-ala-D-glu-meso-2-6-diaminopimeloyl-D-ala-D-ala + Peptidoglycan polymer (n-1 subunits) <-> Bactoprenyl diphosphate + Peptidoglycan polymer (n subunits) in the cytosol. Peptidoglycan subunit synthesis, encoded by 1590_._289_._peg_._1525 or 1590_._289_._peg_._727.
- H2O + ala-L-Thr-L <-> L-Alanine + L-Threonine in the cytosol. methionyl aminopeptidase, encoded by 1590_._289_._peg_._2395 or 1590_._289_._peg_._1389.
- H2O + Ala-Gln <-> L-Alanine + L-Glutamine in the cytosol. aminopeptidase (EC 3.4.13.18), encoded by 1590_._289_._peg_._2395 or 1590_._289_._peg_._1389.
- H2O + ala-L-asp-L <-> L-Alanine + L-Aspartate in the cytosol. aminopeptidase (EC 3.4.13.18), encoded by 1590_._289_._peg_._2395 or 1590_._289_._peg_._1389.
- H2O + Ala-His <-> L-Alanine + L-Histidine in the cytosol. aminopeptidase (EC 3.4.13.18), encoded by 1590_._289_._peg_._2395 or 1590_._289_._peg_._1389.
- H2O + H+ + met-L-ala-L <-> L-Alanine + L-Methionine in the cytosol. methionyl aminopeptidase, encoded by 1590_._289_._peg_._2395 or 1590_._289_._peg_._1389.
- H2O + Gly-Met <-> Glycine + L-Methionine in the cytosol. aminopeptidase (EC 3.4.13.18), encoded by 1590_._289_._peg_._2395 or 1590_._289_._peg_._1389.
- H2O + Gly-Leu <-> Glycine + L-Leucine in the cytosol. Gly-Leu aminopeptidase (EC 3.4.11.2), encoded by 1590_._289_._peg_._2395 or 1590_._289_._peg_._1389.
- H2O + Glycodeoxycholate <-> Glycine + Deoxycholate in the cytosol. Glycodeoxycholate amidohydrolase (EC 3.5.1.24), encoded by 1590_._289_._peg_._106.
- H2O + gly-asn-L <-> Glycine + L-Asparagine in the cytosol. methionyl aminopeptidase, encoded by 1590_._289_._peg_._2395 or 1590_._289_._peg_._1389.
- H2O + Taurodeoxycholate <-> Taurine + Deoxycholate in the cytosol. Taurodeoxycholate amidohydrolase (EC 3.5.1.24), encoded by 1590_._289_._peg_._106.
- H2O + 2 NAD + L-Histidinol <-> 2 NADH + 3 H+ + L-Histidine in the cytosol. L-Histidinol:NAD+ oxidoreductase (EC 1.1.1.23), encoded by 1590_._289_._peg_._669.
- ATP + L-Tyrosine + L-Cysteine + 1-deoxy-D-xylulose5-phosphate -> H2O + CO2 + PPi + AMP + L-Alanine + 2 H+ + 4-Methyl-5--2-phosphoethyl-thiazole + 4-Hydroxy-benzylalcohol in the cytosol. thiazole phosphate synthesis, encoded by 1590_._289_._peg_._260.
- Succinate + H+ + Cystathionine <-> L-Cysteine + O-Succinyl-L-homoserine in the cytosol. O-Succinyl-L-homoserine succinate-lyase (adding cysteine) (EC 2.5.1.48), encoded by 1590_._289_._peg_._610.
- H2O + O-Acylcarnitine <-> Carboxylic acid + H+ + Carnitine in the cytosol. O-Acylcarnitine acylhydrolase (EC 3.1.1.28), encoded by 1590_._289_._peg_._1750.
- H2O + Amide <-> NH3 + Carboxylic acid in the cytosol. rxn07056 (EC 3.5.1.1, 3.5.1.12, 3.5.1.19), encoded by 1590_._289_._peg_._2227 or 1590_._289_._peg_._2490 or 1590_._289_._peg_._2617 or 1590_._289_._peg_._660.
- 24 UDP-glucose + Palmitoyllipoteichoic acid (n=24), linked, unsubstituted <-> 24 UDP + Palmitoyllipoteichoic acid (n=24), linked, glucose substituted in the cytosol. palmitoyl-lipoteichoic acid synthesis (n=24), linked, glucose substituted (EC 2.4.1.52), encoded by 1590_._289_._peg_._1603 or 1590_._289_._peg_._1604 or 1590_._289_._peg_._1605 or 1590_._289_._peg_._1718.
- CoA + Myristoyl-ACP <-> Myristoyl-CoA + ACP in the cytosol. [Acyl-carrier-protein] acetyltransferase, encoded by 1590_._289_._peg_._801.
- CoA + H+ + Octodecanoyl-ACP <-> strcoa + ACP in the cytosol. stearyl-ACP:[acyl-carrier-protein] transferase (EC 2.3.1.3), encoded by 1590_._289_._peg_._801.
- CoA + 2 H+ + 13-methyl-tetra-decanoyl-ACP <-> fa3coa + ACP in the cytosol. 13-methyl-tetra-decanoyl-ACP:[acyl-carrier-protein] transferase (EC 2.3.1.0), encoded by 1590_._289_._peg_._801.
- 2-Methylbutyryl-CoA + ACP <-> CoA + H+ + 2-methylbutyryl-ACP in the cytosol. 2-methylbutanoyl-CoA:[acyl-carrier-protein] transferase (EC 2.3.1.0), encoded by 1590_._289_._peg_._801.
- Malonyl-acyl-carrierprotein- + 2-methylbutyryl-ACP -> CO2 + ACP + 4-methyl-3-oxo-hexanoyl-ACP in the cytosol. 4-methyl-3-oxo-hexanoyl-ACP:malonyl-[acyl-carrier-protein] C-acyltransferase (decarboxylating) (EC 2.3.1.0), encoded by (1590_._289_._peg_._1885 or 1590_._289_._peg_._803) and 1590_._289_._peg_._799.
- Isobutyryl-CoA + ACP <-> CoA + H+ + isobutyryl-ACP in the cytosol. 2-methylpropionyl-CoA:[acyl-carrier-protein] transferase (EC 2.3.1.0), encoded by 1590_._289_._peg_._801.
- Malonyl-acyl-carrierprotein- + isobutyryl-ACP -> CO2 + ACP + 4-methyl-3-oxo-pentanoyl-ACP in the cytosol. 2-methylpropionyl-ACP:malonyl-[acyl-carrier-protein] C-acyltransferase (decarboxylating) (EC 2.3.1.0), encoded by (1590_._289_._peg_._1885 or 1590_._289_._peg_._803) and 1590_._289_._peg_._799.
- CoA + 2 H+ + 14-methyl-hexa-decanoyl-ACP <-> fa12coa + ACP in the cytosol. 14-methyl-hexa-decanoyl-ACP:[acyl-carrier-protein] transferase (EC 2.3.1.0), encoded by 1590_._289_._peg_._801.
- Glycerol-3-phosphate + fa12coa -> CoA + 1-anteisoheptadecanoyl-sn-glycerol 3-phosphate in the cytosol. anteisoheptadecanoyl-glycerol-3-phosphate O-acyltransferase (EC 2.3.1.15), no gene assigned.
- fa12coa + 1-anteisoheptadecanoyl-sn-glycerol 3-phosphate -> CoA + H+ + 1,2-dianteisoheptadecanoyl-sn-glycerol 3-phosphate in the cytosol. anteisoheptadecanoyl-1-acylglycerol-3-phosphate O-acyltransferase (EC 2.3.1.51), no gene assigned.
- CTP + 1,2-dianteisoheptadecanoyl-sn-glycerol 3-phosphate <-> PPi + H+ + CDP-1,2-dianteisoheptadecanoylglycerol in the cytosol. anteisoheptadecanoyl-phosphatidate cytidylyltransferase (EC 2.7.7.41), encoded by 1590_._289_._peg_._148.
- Glycerol-3-phosphate + CDP-1,2-dianteisoheptadecanoylglycerol <-> CMP + Dianteisoheptadecanoylphosphatidylglycerophosphate in the cytosol. anteisoheptadecanoyl-CDPdiacylglycerol:sn-glycerol-3-phosphate 3-phosphatidyltransferase (EC 2.7.8.5), encoded by 1590_._289_._peg_._1207.
- H2O + Dianteisoheptadecanoylphosphatidylglycerophosphate -> Phosphate + H+ + Dianteisoheptadecanoylphosphatidylglycerol in the cytosol. anteisoheptadecanoyl-Phosphatidylglycerophosphate phosphohydrolase (EC 3.1.3.27), no gene assigned.
- 2 Dianteisoheptadecanoylphosphatidylglycerol -> Glycerol + Anteisoheptadecanoylcardiolipin (B. subtilis) in the cytosol. anteisoheptadecanoyl-cardiolipin synthase, no gene assigned.
- H2O + Glycerophosphoglycerol <-> H+ + Glycerol-3-phosphate + Glycerol in the cytosol. Glycerophosphodiester phosphodiesterase (Glycerophosphoglycerol) (EC 3.1.4.46), encoded by 1590_._289_._peg_._1404 or 1590_._289_._peg_._1621 or 1590_._289_._peg_._652.
- Glycerol-3-phosphate + CDP-1,2-diisopentadecanoylglycerol <-> CMP + Diisopentadecanoylphosphatidylglycerophosphate in the cytosol. isopentadecanoyl-CDPdiacylglycerol:sn-glycerol-3-phosphate 3-phosphatidyltransferase (EC 2.7.8.5), encoded by 1590_._289_._peg_._1207.
- Glycerol-3-phosphate + CDP-1,2-dianteisopentadecanoylglycerol <-> CMP + Dianteisopentadecanoylphosphatidylglycerophosphate in the cytosol. anteisopentadecanoyl-CDPdiacylglycerol:sn-glycerol-3-phosphate 3-phosphatidyltransferase (EC 2.7.8.5), encoded by 1590_._289_._peg_._1207.
- Glycerol-3-phosphate + CDP-1,2-dihexadecanoylglycerol <-> CMP + Phosphatidylglycerophosphate dihexadecanoyl in the cytosol. Phosphatidylglycerol synthase (n-C16:0) (EC 2.7.8.5), encoded by 1590_._289_._peg_._1207.
- Glycerol-3-phosphate + CDP-1,2-dioctadec-11-enoylglycerol <-> CMP + Phosphatidylglycerophosphate dioctadec-11-enoyl in the cytosol. Phosphatidylglycerol synthase (n-C18:1) (EC 2.7.8.5), encoded by 1590_._289_._peg_._1207.
- Glycerol-3-phosphate + CDP-1,2-diisohexadecanoylglycerol <-> CMP + Diisohexadecanoylphosphatidylglycerophosphate in the cytosol. isohexadecanoyl-CDPdiacylglycerol:sn-glycerol-3-phosphate 3-phosphatidyltransferase (EC 2.7.8.5), encoded by 1590_._289_._peg_._1207.
- Glycerol-3-phosphate + CDP-1,2-dioctadecanoylglycerol <-> CMP + Phosphatidylglycerophosphate dioctadecanoyl in the cytosol. Phosphatidylglycerol synthase (n-C18:0) (EC 2.7.8.5), encoded by 1590_._289_._peg_._1207.
- Glycerol-3-phosphate + CDP-1,2-ditetradec-7-enoylglycerol <-> CMP + Phosphatidylglycerophosphate ditetradec-7-enoyl in the cytosol. Phosphatidylglycerol synthase (n-C14:1) (EC 2.7.8.5), encoded by 1590_._289_._peg_._1207.
- Glycerol-3-phosphate + CDP-1,2-ditetradecanoylglycerol <-> CMP + Phosphatidylglycerophosphate ditetradecanoyl in the cytosol. Phosphatidylglycerol synthase (n-C14:0) (EC 2.7.8.5), encoded by 1590_._289_._peg_._1207.
- Glycerol-3-phosphate + CDP-1,2-diisoheptadecanoylglycerol <-> CMP + Diisoheptadecanoylphosphatidylglycerophosphate in the cytosol. isoheptadecanoyl-CDPdiacylglycerol:sn-glycerol-3-phosphate 3-phosphatidyltransferase (EC 2.7.8.5), encoded by 1590_._289_._peg_._1207.
- H2O + Diisoheptadecanoylphosphatidylglycerophosphate -> Phosphate + H+ + Diisoheptadecanoylphosphatidylglycerol in the cytosol. isoheptadecanoyl-Phosphatidylglycerophosphate phosphohydrolase (EC 3.1.3.27), no gene assigned.
- 2 Diisoheptadecanoylphosphatidylglycerol -> Glycerol + Isoheptadecanoylcardiolipin (B. subtilis) in the cytosol. isoheptadecanoyl-cardiolipin synthase, no gene assigned.
- Glycerol-3-phosphate + CDP-1,2-diisotetradecanoylglycerol <-> CMP + Diisotetradecanoylphosphatidylglycerophosphate in the cytosol. isotetradecanoyl-CDPdiacylglycerol:sn-glycerol-3-phosphate 3-phosphatidyltransferase (EC 2.7.8.5), encoded by 1590_._289_._peg_._1207.
- Glycerol-3-phosphate + CDP-1,2-didodecanoylglycerol <-> CMP + Phosphatidylglycerophosphate didodecanoyl in the cytosol. Phosphatidylglycerol synthase (n-C12:0) (EC 2.7.8.5), encoded by 1590_._289_._peg_._1207.
- Glycerol-3-phosphate + CDP-1,2-dihexadec-9-enoylglycerol <-> CMP + Phosphatidylglycerophosphate dihexadec-9-enoyl in the cytosol. Phosphatidylglycerol synthase (n-C16:1) (EC 2.7.8.5), encoded by 1590_._289_._peg_._1207.
- Glycerol-3-phosphate + fa11coa -> CoA + 1-isoheptadecanoyl-sn-glycerol 3-phosphate in the cytosol. isoheptadecanoyl-glycerol-3-phosphate O-acyltransferase (EC 2.3.1.15), no gene assigned.
- fa11coa + 1-isoheptadecanoyl-sn-glycerol 3-phosphate -> CoA + H+ + 1,2-diisoheptadecanoyl-sn-glycerol 3-phosphate in the cytosol. isoheptadecanoyl-1-acylglycerol-3-phosphate O-acyltransferase (EC 2.3.1.51), no gene assigned.
- CTP + 1,2-diisoheptadecanoyl-sn-glycerol 3-phosphate <-> PPi + H+ + CDP-1,2-diisoheptadecanoylglycerol in the cytosol. isoheptadecanoyl-phosphatidate cytidylyltransferase (EC 2.7.7.41), encoded by 1590_._289_._peg_._148.
- L-Serine + CDP-1,2-diisoheptadecanoylglycerol -> CMP + 2 H+ + Diisoheptadecanoylphosphatidylserine in the cytosol. isoheptadecanoyl-CDPdiacylglycerol-serine O-phosphatidyltransferase (EC 2.7.8.8), no gene assigned.
- 2 H+ + Diisoheptadecanoylphosphatidylserine -> CO2 + Diisoheptadecanoylphosphatidylethanolamine in the cytosol. isoheptadecanoyl-phosphatidylserine decarboxylase (EC 4.1.1.65), no gene assigned.
- ADP + 1,2-diisoheptadecanoyl-sn-glycerol 3-phosphate -> ATP + 1,2-Diisoheptadecanoyl-sn-glycerol in the cytosol. isoheptadecanoyl-Diacylglycerol kinase (EC 2.7.1.107), no gene assigned.
- UDP-glucose + 1,2-Diisoheptadecanoyl-sn-glycerol -> UDP + Monoglucosyl-1,2 diisoheptadecanoylglycerol in the cytosol. isoheptadecanoyl-UDP-glucosyltransferase (monoglucosyl), no gene assigned.
- UDP-glucose + Monoglucosyl-1,2 diisoheptadecanoylglycerol -> UDP + Diglucosyl-1,2 diisoheptadecanoylglycerol in the cytosol. isoheptadecanoyl-UDP-glucosyltransferase (diglucosyl), no gene assigned.
- 24 CDPglycerol + Diglucosyl-1,2 diisoheptadecanoylglycerol -> 24 CMP + 24 H+ + Isoheptadecanoyllipoteichoic acid (n=24), linked, unsubstituted in the cytosol. isoheptadecanoyl-lipoteichoic acid synthesis (n=24), linked, unsubstituted (EC 2.7.8.12), no gene assigned.
- 24 UDP-glucose + Isoheptadecanoyllipoteichoic acid (n=24), linked, unsubstituted <-> 24 UDP + Isoheptadecanoyllipoteichoic acid (n=24), linked, glucose substituted in the cytosol. isoheptadecanoyl-lipoteichoic acid synthesis (n=24), linked, glucose substituted (EC 2.4.1.52), encoded by 1590_._289_._peg_._1603 or 1590_._289_._peg_._1604 or 1590_._289_._peg_._1605 or 1590_._289_._peg_._1718.
- 24 ATP + 24 D-Alanine + Isoheptadecanoyllipoteichoic acid (n=24), linked, unsubstituted -> 24 PPi + 24 AMP + 48 H+ + Isoheptadecanoyllipoteichoic acid (n=24), linked, D-alanine substituted in the cytosol. isoheptadecanoyl-lipoteichoic acid synthesis (n=24), unlinked, D-alanine substituted, encoded by 1590_._289_._peg_._118.
- 24 UDP-N-acetylglucosamine + Isoheptadecanoyllipoteichoic acid (n=24), linked, unsubstituted -> 24 UDP + Isoheptadecanoyllipoteichoic acid (n=24), linked, N-acetyl-D-glucosamine in the cytosol. isoheptadecanoyl-lipoteichoic acid synthesis (n=24), linked, N-acetylglucosamine substituted (EC 2.7.8.-), no gene assigned.
- 2 H+ + Glycerol-3-phosphate + ocdca -> H2O + 2-octadecanoyl-sn-glycerol 3-phosphate in the cytosol. Lysophospholipase L2 (2-acylglycerophosphotidate, n-C18:0) (EC 3.1.1.5), no gene assigned.
- H+ + ocdca + 2-octadecanoyl-sn-glycerol 3-phosphate -> H2O + 1,2-dioctadecanoyl-sn-glycerol 3-phosphate in the cytosol. Phospholipase A1 (phosphatidate, n-C18:0) (periplasm) (EC 3.1.1.32), no gene assigned.
- CTP + 1,2-dioctadecanoyl-sn-glycerol 3-phosphate <-> PPi + H+ + CDP-1,2-dioctadecanoylglycerol in the cytosol. CDP-diacylglycerol synthetase (n-C18:0) (EC 2.7.7.41), encoded by 1590_._289_._peg_._148.
- ADP + 1,2-dioctadecanoyl-sn-glycerol 3-phosphate -> ATP + 1,2-Diacyl-sn-glycerol dioctadecanoyl in the cytosol. diacylglycerol kinase (n-C18:0) (EC 2.7.1.107), no gene assigned.
- UDP-glucose + 1,2-Diacyl-sn-glycerol dioctadecanoyl -> UDP + Monoglucosyl-1,2 distearoylglycerol in the cytosol. stearoyl-UDP-glucosyltransferase (monoglucosyl), no gene assigned.
- UDP-glucose + Monoglucosyl-1,2 distearoylglycerol -> UDP + Diglucosyl-1,2 distearoylglycerol in the cytosol. stearoyl-UDP-glucosyltransferase (diglucosyl), no gene assigned.
- 24 CDPglycerol + Diglucosyl-1,2 distearoylglycerol -> 24 CMP + 24 H+ + Stearoyllipoteichoic acid (n=24), linked, unsubstituted in the cytosol. stearoyl-lipoteichoic acid synthesis (n=24), linked, unsubstituted (EC 2.7.8.12), no gene assigned.
- 24 UDP-glucose + Stearoyllipoteichoic acid (n=24), linked, unsubstituted <-> 24 UDP + Stearoyllipoteichoic acid (n=24), linked, glucose substituted in the cytosol. stearoyl-lipoteichoic acid synthesis (n=24), linked, glucose substituted (EC 2.4.1.52), encoded by 1590_._289_._peg_._1603 or 1590_._289_._peg_._1604 or 1590_._289_._peg_._1605 or 1590_._289_._peg_._1718.
- 24 ATP + 24 D-Alanine + Stearoyllipoteichoic acid (n=24), linked, unsubstituted -> 24 PPi + 24 AMP + 48 H+ + Stearoyllipoteichoic acid (n=24), linked, D-alanine substituted in the cytosol. stearoyl-lipoteichoic acid synthesis (n=24), unlinked, D-alanine substituted, encoded by 1590_._289_._peg_._118.
- 24 UDP-N-acetylglucosamine + Stearoyllipoteichoic acid (n=24), linked, unsubstituted -> 24 UDP + Stearoyllipoteichoic acid (n=24), linked, N-acetyl-D-glucosamine in the cytosol. stearoyl-lipoteichoic acid synthesis (n=24), linked, N-acetylglucosamine substituted (EC 2.7.8.-), no gene assigned.
- L-Serine + CDP-1,2-dianteisoheptadecanoylglycerol -> CMP + 2 H+ + Dianteisoheptadecanoylphosphatidylserine in the cytosol. anteisoheptadecanoyl-CDPdiacylglycerol-serine O-phosphatidyltransferase (EC 2.7.8.8), no gene assigned.
- 2 H+ + Dianteisoheptadecanoylphosphatidylserine -> CO2 + Dianteisoheptadecanoylphosphatidylethanolamine in the cytosol. anteisoheptadecanoyl-phosphatidylserine decarboxylase (EC 4.1.1.65), no gene assigned.
- ADP + 1,2-dianteisoheptadecanoyl-sn-glycerol 3-phosphate -> ATP + 1,2-Dianteisoheptadecanoyl-sn-glycerol in the cytosol. anteisoheptadecanoyl-Diacylglycerol kinase (EC 2.7.1.107), no gene assigned.
- UDP-glucose + 1,2-Dianteisoheptadecanoyl-sn-glycerol -> UDP + Monoglucosyl-1,2 dianteisoheptadecanoylglycerol in the cytosol. anteisoheptadecanoyl-UDP-glucosyltransferase (monoglucosyl), no gene assigned.
- UDP-glucose + Monoglucosyl-1,2 dianteisoheptadecanoylglycerol -> UDP + Diglucosyl-1,2 dianteisoheptadecanoylglycerol in the cytosol. anteisoheptadecanoyl-UDP-glucosyltransferase (diglucosyl), no gene assigned.
- 24 CDPglycerol + Diglucosyl-1,2 dianteisoheptadecanoylglycerol -> 24 CMP + 24 H+ + Anteisoheptadecanoyllipoteichoic acid (n=24), linked, unsubstituted in the cytosol. anteisoheptadecanoyl-lipoteichoic acid synthesis (n=24), linked, unsubstituted (EC 2.7.8.12), no gene assigned.
- 24 UDP-glucose + Anteisoheptadecanoyllipoteichoic acid (n=24), linked, unsubstituted <-> 24 UDP + Anteisoheptadecanoyllipoteichoic acid (n=24), linked, glucose substituted in the cytosol. anteisoheptadecanoyl-lipoteichoic acid synthesis (n=24), linked, glucose substituted (EC 2.4.1.52), encoded by 1590_._289_._peg_._1603 or 1590_._289_._peg_._1604 or 1590_._289_._peg_._1605 or 1590_._289_._peg_._1718.
- 24 ATP + 24 D-Alanine + Anteisoheptadecanoyllipoteichoic acid (n=24), linked, unsubstituted -> 24 PPi + 24 AMP + 48 H+ + Anteisoheptadecanoyllipoteichoic acid (n=24), linked, D-alanine substituted in the cytosol. anteisoheptadecanoyl-lipoteichoic acid synthesis (n=24), unlinked, D-alanine substituted, encoded by 1590_._289_._peg_._118.
- 24 UDP-N-acetylglucosamine + Anteisoheptadecanoyllipoteichoic acid (n=24), linked, unsubstituted -> 24 UDP + Anteisoheptadecanoyllipoteichoic acid (n=24), linked, N-acetyl-D-glucosamine in the cytosol. anteisoheptadecanoyl-lipoteichoic acid synthesis (n=24), linked, N-acetylglucosamine substituted (EC 2.7.8.-), no gene assigned.
- CoA + 2 H+ + 12-methyl-tetra-decanoyl-ACP <-> fa4coa + ACP in the cytosol. 12-methyl-tetra-decanoyl-ACP:[acyl-carrier-protein] transferase (EC 2.3.1.0), encoded by 1590_._289_._peg_._801.
- CoA + 2 H+ + 12-methyl-tridecanoyl-ACP <-> fa1coa + ACP in the cytosol. 12-methyl-tridecanoyl-ACP:[acyl-carrier-protein] transferase (EC 2.3.1.0), encoded by 1590_._289_._peg_._801.
- CoA + 2 H+ + 15-methyl-hexa-decanoyl-ACP <-> fa11coa + ACP in the cytosol. 15-methyl-hexa-decanoyl-ACP:[acyl-carrier-protein] transferase (EC 2.3.1.0), encoded by 1590_._289_._peg_._801.
- CoA + 2 H+ + 14-methyl-pentadecanoyl-ACP <-> fa6coa + ACP in the cytosol. 14-methyl-pentadecanoyl-ACP:[acyl-carrier-protein] transferase (EC 2.3.1.0), encoded by 1590_._289_._peg_._801.
- Isovaleryl-CoA + ACP <-> CoA + H+ + isovaleryl-ACP in the cytosol. 3-methylbutanoyl-CoA:[acyl-carrier-protein] transferase (EC 2.3.1.0), encoded by 1590_._289_._peg_._801.
- Malonyl-acyl-carrierprotein- + isovaleryl-ACP -> CO2 + ACP + 5-methyl-3-oxo-hexanoyl-ACP in the cytosol. 3-methylbutanoyl-ACP:malonyl-[acyl-carrier-protein] C-acyltransferase (decarboxylating) (EC 2.3.1.0), encoded by (1590_._289_._peg_._1885 or 1590_._289_._peg_._803) and 1590_._289_._peg_._799.
- NADPH + H+ + 5-methyl-3-oxo-hexanoyl-ACP -> NADP + 5-methyl-3-hydroxy-hexanoyl-ACP in the cytosol. 5-methyl-3-oxo-hexanoyl-ACP:NADP+ oxidoreductase (EC 1.1.1.0), no gene assigned.
- 5-methyl-3-hydroxy-hexanoyl-ACP -> H2O + 5-methyl-trans-hex-2-enoyl-ACP in the cytosol. 5-methyl-3-hydroxy-hexanoyl-ACP hydro-lyase (EC 4.2.1.0), no gene assigned.
- NADH + H+ + 5-methyl-trans-hex-2-enoyl-ACP -> NAD + 5-methyl-hexanoyl-ACP in the cytosol. 5-methyl-trans-hex-2-enoyl-ACP:NAD+ oxidoreductase (A-specific) (EC 1.3.1.0), encoded by 1590_._289_._peg_._793.
- Malonyl-acyl-carrierprotein- + 5-methyl-hexanoyl-ACP -> CO2 + ACP + 7-methyl-3-oxo-octanoyl-ACP in the cytosol. 5-methyl-hexanoyl-ACP:malonyl-[acyl-carrier-protein] C-acyltransferase (decarboxylating) (EC 2.3.1.0), encoded by (1590_._289_._peg_._1885 or 1590_._289_._peg_._803) and 1590_._289_._peg_._799.
- NADPH + H+ + 7-methyl-3-oxo-octanoyl-ACP -> NADP + 7-methyl-3-hydroxy-octanoyl-ACP in the cytosol. 7-methyl-3-oxo-octanoyl-ACP:NADP+ oxidoreductase (EC 1.1.1.0), no gene assigned.
- 7-methyl-3-hydroxy-octanoyl-ACP -> H2O + 7-methyl-trans-oct-2-enoyl-ACP in the cytosol. 7-methyl-3-hydroxy-octanoyl-ACP hydro-lyase (EC 4.2.1.0), no gene assigned.
- NADH + H+ + 7-methyl-trans-oct-2-enoyl-ACP -> NAD + 7-methyl-octanoyl-ACP in the cytosol. 7-methyl-trans-oct-2-enoyl-ACP:NAD+ oxidoreductase (A-specific) (EC 1.3.1.0), encoded by 1590_._289_._peg_._793.
- Malonyl-acyl-carrierprotein- + 7-methyl-octanoyl-ACP -> CO2 + ACP + 9-methyl-3-oxo-decanoyl-ACP in the cytosol. 7-methyl-octanoyl-ACP:malonyl-[acyl-carrier-protein] C-acyltransferase (decarboxylating) (EC 2.3.1.0), encoded by (1590_._289_._peg_._1885 or 1590_._289_._peg_._803) and 1590_._289_._peg_._799.
- NADPH + H+ + 9-methyl-3-oxo-decanoyl-ACP -> NADP + 9-methyl-3-hydroxy-decanoyl-ACP in the cytosol. 9-methyl-3-oxo-decanoyl-ACP:NADP+ oxidoreductase (EC 1.1.1.0), no gene assigned.
- 9-methyl-3-hydroxy-decanoyl-ACP -> H2O + 9-methyl-trans-dec-2-enoyl-ACP in the cytosol. 9-methyl-3-hydroxy-decanoyl-ACP hydro-lyase (EC 4.2.1.0), no gene assigned.
- NADH + H+ + 9-methyl-trans-dec-2-enoyl-ACP -> NAD + 9-methyl-decanoyl-ACP in the cytosol. 9-methyl-trans-dec-2-enoyl-ACP:NAD+ oxidoreductase (A-specific) (EC 1.3.1.0), encoded by 1590_._289_._peg_._793.
- Malonyl-acyl-carrierprotein- + 9-methyl-decanoyl-ACP -> CO2 + ACP + 11-methyl-3-oxo-dodecanoyl-ACP in the cytosol. 9-methyl-decanoyl-ACP:malonyl-[acyl-carrier-protein] C-acyltransferase (decarboxylating) (EC 2.3.1.0), encoded by (1590_._289_._peg_._1885 or 1590_._289_._peg_._803) and 1590_._289_._peg_._799.
- NADPH + H+ + 11-methyl-3-oxo-dodecanoyl-ACP -> NADP + 11-methyl-3-hydroxy-dodecanoyl-ACP in the cytosol. 11-methyl-3-oxo-dodecanoyl-ACP:NADP+ oxidoreductase (EC 1.1.1.0), no gene assigned.
- 11-methyl-3-hydroxy-dodecanoyl-ACP -> H2O + 11-methyl-trans-dodec-2-enoyl-ACP in the cytosol. 11-methyl-3-hydroxy-dodecanoyl-ACP hydro-lyase (EC 4.2.1.0), no gene assigned.
- NADH + H+ + 11-methyl-trans-dodec-2-enoyl-ACP -> NAD + 11-methyl-dodecanoyl-ACP in the cytosol. 11-methyl-trans-dodec-2-enoyl-ACP:NAD+ oxidoreductase (A-specific) (EC 1.3.1.0), encoded by 1590_._289_._peg_._793.
- Malonyl-acyl-carrierprotein- + 11-methyl-dodecanoyl-ACP -> CO2 + ACP + 13-methyl-3-oxo-tetra-decanoyl-ACP in the cytosol. 11-methyl-dodecanoyl-ACP:malonyl-[acyl-carrier-protein] C-acyltransferase (decarboxylating) (EC 2.3.1.0), encoded by (1590_._289_._peg_._1885 or 1590_._289_._peg_._803) and 1590_._289_._peg_._799.
- NADPH + H+ + 13-methyl-3-oxo-tetra-decanoyl-ACP -> NADP + 13-methyl-3-hydroxy-tetra-decanoyl-ACP in the cytosol. 13-methyl-3-oxo-tetra-decanoyl-ACP:NADP+ oxidoreductase (EC 1.1.1.0), no gene assigned.
- 13-methyl-3-hydroxy-tetra-decanoyl-ACP -> H2O + 13-methyl-trans-tetra-dec-2-enoyl-ACP in the cytosol. 13-methyl-3-hydroxy-tetra-decanoyl-ACP hydro-lyase (EC 4.2.1.0), no gene assigned.
- NADH + H+ + 13-methyl-trans-tetra-dec-2-enoyl-ACP -> NAD + 13-methyl-tetra-decanoyl-ACP in the cytosol. 13-methyl-trans-tetra-dec-2-enoyl-ACP:NAD+ oxidoreductase (A-specific) (EC 1.3.1.0), encoded by 1590_._289_._peg_._793.
- Malonyl-acyl-carrierprotein- + 13-methyl-tetra-decanoyl-ACP -> CO2 + ACP + 15-methyl-3-oxo-hexa-decanoyl-ACP in the cytosol. 13-methyl-tetra-decanoyl-ACP:malonyl-[acyl-carrier-protein] C-acyltransferase (decarboxylating) (EC 2.3.1.0), encoded by (1590_._289_._peg_._1885 or 1590_._289_._peg_._803) and 1590_._289_._peg_._799.
- NADPH + H+ + 15-methyl-3-oxo-hexa-decanoyl-ACP -> NADP + 15-methyl-3-hydroxy-hexa-decanoyl-ACP in the cytosol. 15-methyl-3-oxo-hexa-decanoyl-ACP:NADP+ oxidoreductase (EC 1.1.1.0), no gene assigned.
- 15-methyl-3-hydroxy-hexa-decanoyl-ACP -> H2O + 15-methyl-trans-hexa-dec-2-enoyl-ACP in the cytosol. 15-methyl-3-hydroxy-hexa-decanoyl-ACP hydro-lyase (EC 4.2.1.0), no gene assigned.
- NADH + H+ + 15-methyl-trans-hexa-dec-2-enoyl-ACP -> NAD + 15-methyl-hexa-decanoyl-ACP in the cytosol. 15-methyl-trans-hexa-dec-2-enoyl-ACP:NAD+ oxidoreductase (A-specific) (EC 1.3.1.0), encoded by 1590_._289_._peg_._793.
- NADPH + H+ + 4-methyl-3-oxo-hexanoyl-ACP -> NADP + 4-methyl-3-hydroxy-hexanoyl-ACP in the cytosol. 4-methyl-3-oxo-hexanoyl-ACP:NADP+ oxidoreductase (EC 1.1.1.0), no gene assigned.
- 4-methyl-3-hydroxy-hexanoyl-ACP -> H2O + 4-methyl-trans-hex-2-enoyl-ACP in the cytosol. 4-methyl-3-hydroxy-hexanoyl-ACP hydro-lyase (EC 4.2.1.0), no gene assigned.
- NADH + H+ + 4-methyl-trans-hex-2-enoyl-ACP -> NAD + 4-methyl-hexanoyl-ACP in the cytosol. 4-methyl-trans-hex-2-enoyl-ACP:NAD+ oxidoreductase (A-specific) (EC 1.3.1.0), encoded by 1590_._289_._peg_._793.
- Malonyl-acyl-carrierprotein- + 4-methyl-hexanoyl-ACP -> CO2 + ACP + 6-methyl-3-oxo-octanoyl-ACP in the cytosol. 4-methyl-hexanoyl-ACP:malonyl-[acyl-carrier-protein] C-acyltransferase (decarboxylating) (EC 2.3.1.0), encoded by (1590_._289_._peg_._1885 or 1590_._289_._peg_._803) and 1590_._289_._peg_._799.
- NADPH + H+ + 6-methyl-3-oxo-octanoyl-ACP -> NADP + 6-methyl-3-hydroxy-octanoyl-ACP in the cytosol. 6-methyl-3-oxo-octanoyl-ACP:NADP+ oxidoreductase (EC 1.1.1.0), no gene assigned.
- 6-methyl-3-hydroxy-octanoyl-ACP -> H2O + 6-methyl-trans-oct-2-enoyl-ACP in the cytosol. 6-methyl-3-hydroxy-octanoyl-ACP hydro-lyase (EC 4.2.1.0), no gene assigned.
- NADH + H+ + 6-methyl-trans-oct-2-enoyl-ACP -> NAD + 6-methyl-octanoyl-ACP in the cytosol. 6-methyl-trans-oct-2-enoyl-ACP:NAD+ oxidoreductase (A-specific) (EC 1.3.1.0), encoded by 1590_._289_._peg_._793.
- Malonyl-acyl-carrierprotein- + 6-methyl-octanoyl-ACP -> CO2 + ACP + 8-methyl-3-oxo-decanoyl-ACP in the cytosol. 6-methyl-octanoyl-ACP:malonyl-[acyl-carrier-protein] C-acyltransferase (decarboxylating) (EC 2.3.1.0), encoded by (1590_._289_._peg_._1885 or 1590_._289_._peg_._803) and 1590_._289_._peg_._799.
- NADPH + H+ + 8-methyl-3-oxo-decanoyl-ACP -> NADP + 8-methyl-3-hydroxy-decanoyl-ACP in the cytosol. 8-methyl-3-oxo-decanoyl-ACP:NADP+ oxidoreductase (EC 1.1.1.0), no gene assigned.
- 8-methyl-3-hydroxy-decanoyl-ACP -> H2O + 8-methyl-trans-dec-2-enoyl-ACP in the cytosol. 8-methyl-3-hydroxy-decanoyl-ACP hydro-lyase (EC 4.2.1.0), no gene assigned.
- NADH + H+ + 8-methyl-trans-dec-2-enoyl-ACP -> NAD + 8-methyl-decanoyl-ACP in the cytosol. 8-methyl-trans-dec-2-enoyl-ACP:NAD+ oxidoreductase (A-specific) (EC 1.3.1.0), encoded by 1590_._289_._peg_._793.
- Malonyl-acyl-carrierprotein- + 8-methyl-decanoyl-ACP -> CO2 + ACP + 10-methyl-3-oxo-dodecanoyl-ACP in the cytosol. 8-methyl-decanoyl-ACP:malonyl-[acyl-carrier-protein] C-acyltransferase (decarboxylating) (EC 2.3.1.0), encoded by (1590_._289_._peg_._1885 or 1590_._289_._peg_._803) and 1590_._289_._peg_._799.
- NADPH + H+ + 10-methyl-3-oxo-dodecanoyl-ACP -> NADP + 10-methyl-3-hydroxy-dodecanoyl-ACP in the cytosol. 10-methyl-3-oxo-dodecanoyl-ACP:NADP+ oxidoreductase (EC 1.1.1.0), no gene assigned.
- 10-methyl-3-hydroxy-dodecanoyl-ACP -> H2O + 10-methyl-trans-dodec-2-enoyl-ACP in the cytosol. 10-methyl-3-hydroxy-dodecanoyl-ACP hydro-lyase (EC 4.2.1.0), no gene assigned.
- NADH + H+ + 10-methyl-trans-dodec-2-enoyl-ACP -> NAD + 10-methyl-dodecanoyl-ACP in the cytosol. 10-methyl-trans-dodec-2-enoyl-ACP:NAD+ oxidoreductase (A-specific) (EC 1.3.1.0), encoded by 1590_._289_._peg_._793.
- Malonyl-acyl-carrierprotein- + 10-methyl-dodecanoyl-ACP -> CO2 + ACP + 12-methyl-3-oxo-tetra-decanoyl-ACP in the cytosol. 10-methyl-dodecanoyl-ACP:malonyl-[acyl-carrier-protein] C-acyltransferase (decarboxylating) (EC 2.3.1.0), encoded by (1590_._289_._peg_._1885 or 1590_._289_._peg_._803) and 1590_._289_._peg_._799.
- NADPH + H+ + 12-methyl-3-oxo-tetra-decanoyl-ACP -> NADP + 12-methyl-3-hydroxy-tetra-decanoyl-ACP in the cytosol. 12-methyl-3-oxo-tetra-decanoyl-ACP:NADP+ oxidoreductase (EC 1.1.1.0), no gene assigned.